A KEGG organism pathway
Organism: Pseudomonas sp. NyZ201 (Prokaryotes > Bacteria > other Gammaproteobacteria > Pseudomonas)
Genes are placed on KEGG's reference pathway by orthology. The organism may not use every step.
Only part of this genome's gene assignments is listed here.

[Reaction sequence 1 (genes listed for only part of it)]
1) Phosphoenolpyruvate => Oxaloacetate. Orthophosphate + Oxaloacetate <=> H2O + Phosphoenolpyruvate + CO2 (R00345, EC 4.1.1.31). Catalysed by phosphoenolpyruvate carboxylase: ppc (ACPFMA_22835).
2) Oxaloacetate <=> L-Aspartate. Reaction R00355.
3) L-Aspartate <=> Oxaloacetate. Reaction R00355.
4) Oxaloacetate => Phosphoenolpyruvate. ATP + Oxaloacetate <=> ADP + Phosphoenolpyruvate + CO2 (R00341, EC 4.1.1.49). Catalysed by phosphoenolpyruvate carboxykinase (ATP): ACPFMA_27685.

[Further reactions]
* D-Glyceraldehyde 3-phosphate <=> Glycerone phosphate (R01015, EC 5.3.1.1). Catalysed by triosephosphate isomerase (TIM): tpiA (ACPFMA_04085).
* D-Glyceraldehyde 3-phosphate + Glycerone phosphate => D-Fructose 1,6-bisphosphate. D-Fructose 1,6-bisphosphate <=> Glycerone phosphate + D-Glyceraldehyde 3-phosphate (R01068, EC 4.1.2.13). Catalysed by fructose-bisphosphate aldolase, class II: fba (ACPFMA_26465).
* D-Erythrose 4-phosphate + Glycerone phosphate => Sedoheptulose 1,7-bisphosphate. Sedoheptulose 1,7-bisphosphate <=> Glycerone phosphate + D-Erythrose 4-phosphate (R01829, EC 4.1.2.13). Catalysed by fructose-bisphosphate aldolase, class II: fba.
* D-Erythrose 4-phosphate + D-Fructose 6-phosphate => Sedoheptulose 7-phosphate + D-Glyceraldehyde 3-phosphate. Sedoheptulose 7-phosphate + D-Glyceraldehyde 3-phosphate <=> D-Erythrose 4-phosphate + D-Fructose 6-phosphate (R08575, EC 2.2.1.2). Catalysed by transaldolase: tal (ACPFMA_09025).
* D-Ribose 5-phosphate <=> D-Ribulose 5-phosphate (R01056, EC 5.3.1.6). Catalysed by ribose 5-phosphate isomerase A: rpiA (ACPFMA_01230).
* D-Xylulose 5-phosphate => D-Ribulose 5-phosphate. D-Ribulose 5-phosphate <=> D-Xylulose 5-phosphate (R01529, EC 5.1.3.1). Catalysed by ribulose-phosphate 3-epimerase: rpe (ACPFMA_02675).

Name of this pathway: Carbon fixation in photosynthetic organisms - Pseudomonas sp. NyZ201
KEGG pathway psny00710
Class: Metabolism > Energy metabolism
